C5-Branched dibasic acid metabolism - Escherichia coli O104:H4 2009EL-2071 (EAEC)
KEGG pathway eso00660
Organism: Escherichia coli O104:H4 2009EL-2071 (EAEC) (Prokaryotes > Bacteria > Enterobacteria > Escherichia)
Projected from a reference pathway through KEGG orthologs, so not all of it need apply to this organism.
Class: Metabolism > Carbohydrate metabolism

Isoleucine biosynthesis, pyruvate => 2-oxobutanoate (module M00535, partly present):
Step 1: Pyruvate => (R)-2-Methylmalate. Reaction R07399. No gene is listed for this step.
Step 2: (R)-2-Methylmalate <=> 2-Methylmaleate. (R)-2-Methylmalate <=> 2-Methylmaleate + H2O (R03896, EC 4.2.1.35). Catalysed by 3-isopropylmalate/(R)-2-methylmalate dehydratase large subunit: O3O_04195; 3-isopropylmalate/(R)-2-methylmalate dehydratase small subunit: leuD (O3O_04190).
Step 3: 2-Methylmaleate <=> D-erythro-3-Methylmalate. 2-Methylmaleate + H2O <=> D-erythro-3-Methylmalate (R03898, EC 4.2.1.35). Catalysed by 3-isopropylmalate/(R)-2-methylmalate dehydratase large subunit: O3O_04195; 3-isopropylmalate/(R)-2-methylmalate dehydratase small subunit: leuD.
Step 4: D-erythro-3-Methylmalate <=> 2-Oxobutanoate. 2-Oxobutanoate + CO2 + NADH + H+ <=> D-erythro-3-Methylmalate + NAD+ (R00994, EC 1.1.1.85). Catalysed by 3-isopropylmalate dehydrogenase: O3O_04200.

Further reactions:
* Pyruvate => (S)-2-Acetolactate. (S)-2-Acetolactate + CO2 <=> 2 Pyruvate (R00226, EC 2.2.1.6). Catalysed by acetolactate synthase I/II/III large subunit: O3O_25435, O3O_04220, O3O_00315; acetolactate synthase I/III small subunit: O3O_25430, ilvH (O3O_04225); acetolactate synthase II small subunit: ilvM (O3O_00320).
* Itaconate <=> Itaconyl-CoA. ATP + Itaconate + CoA <=> ADP + Orthophosphate + Itaconyl-CoA (R02404, EC 6.2.1.5). Catalysed by succinyl-CoA synthetase alpha subunit: O3O_07290; succinyl-CoA synthetase beta subunit: sucC (O3O_07285).
